Microbial metabolism in diverse environments - Sphingopyxis sp. EG6 (part 1 of 2)
KEGG pathway speg01120
Organism: Sphingopyxis sp. EG6 (Prokaryotes > Bacteria > Alphaproteobacteria > Sphingopyxis)
The steps and any description are KEGG's general ones. This genome's genes are matched to them by orthology.
Only part of this genome's gene assignments is listed here.
Class: Pathway map

[Pentose phosphate pathway, non-oxidative phase, fructose-6P => ribose-5P (module M00007, complete in this genome)]
(1) D-Fructose 6-phosphate + D-Glyceraldehyde 3-phosphate <=> D-Erythrose 4-phosphate + D-Xylulose 5-phosphate (R01067, EC 2.2.1.1). Catalysed by transketolase: SPYCW_1313.
(2) D-Erythrose 4-phosphate + D-Fructose 6-phosphate <=> Sedoheptulose 7-phosphate + D-Glyceraldehyde 3-phosphate. Sedoheptulose 7-phosphate + D-Glyceraldehyde 3-phosphate <=> D-Erythrose 4-phosphate + D-Fructose 6-phosphate (R08575, EC 2.2.1.2). Catalysed by transaldolase: tal (SPYCW_2574).
(3) Sedoheptulose 7-phosphate + D-Glyceraldehyde 3-phosphate <=> D-Ribose 5-phosphate + D-Xylulose 5-phosphate (R01641, EC 2.2.1.1). Catalysed by transketolase: SPYCW_1313.
(4) D-Xylulose 5-phosphate <=> D-Ribulose 5-phosphate. D-Ribulose 5-phosphate <=> D-Xylulose 5-phosphate (R01529, EC 5.1.3.1). Catalysed by ribulose-phosphate 3-epimerase: rpe (SPYCW_0138).
(5) D-Ribulose 5-phosphate <=> D-Ribose 5-phosphate. D-Ribose 5-phosphate <=> D-Ribulose 5-phosphate (R01056, EC 5.3.1.6). Catalysed by ribose 5-phosphate isomerase A: SPYCW_1723; ribose 5-phosphate isomerase B: SPYCW_1142.

[CAM (Crassulacean acid metabolism), dark (module M00168, complete in this genome)]
(1) Phosphoenolpyruvate + CO2 <=> Oxaloacetate. Orthophosphate + Oxaloacetate <=> H2O + Phosphoenolpyruvate + CO2 (R00345, EC 4.1.1.31). Catalysed by phosphoenolpyruvate carboxylase: SPYCW_3092.
(2) Oxaloacetate <=> (S)-Malate. (S)-Malate + NAD+ <=> Oxaloacetate + NADH + H+ (R00342, EC 1.1.1.37). Catalysed by malate dehydrogenase: SPYCW_0474.

[CAM (Crassulacean acid metabolism), light (module M00169, complete in this genome)]
(1) (S)-Malate <=> Pyruvate + CO2. (S)-Malate + NADP+ <=> Pyruvate + CO2 + NADPH + H+ (R00216, EC 1.1.1.40). Catalysed by malate dehydrogenase (oxaloacetate-decarboxylating)(NADP+): SPYCW_3290.
(2) Pyruvate <=> Phosphoenolpyruvate. ATP + Pyruvate + Orthophosphate <=> AMP + Phosphoenolpyruvate + Diphosphate (R00206, EC 2.7.9.1). Catalysed by pyruvate, orthophosphate dikinase: SPYCW_1919.

[Reductive pentose phosphate cycle (Calvin cycle) (module M00165, partly present)]
(1) CO2 + D-Ribulose 1,5-bisphosphate <=> 3-Phospho-D-glycerate. Reaction R00024.
(2) 3-Phospho-D-glycerate <=> 3-Phospho-D-glyceroyl phosphate. ATP + 3-Phospho-D-glycerate <=> ADP + 3-Phospho-D-glyceroyl phosphate (R01512, EC 2.7.2.3). Catalysed by phosphoglycerate kinase: pgk (SPYCW_1315).
(3) 3-Phospho-D-glyceroyl phosphate <=> D-Glyceraldehyde 3-phosphate. D-Glyceraldehyde 3-phosphate + Orthophosphate + NAD+ <=> 3-Phospho-D-glyceroyl phosphate + NADH + H+ (R01061, EC 1.2.1.12). Catalysed by glyceraldehyde 3-phosphate dehydrogenase (phosphorylating): SPYCW_1314, gap3 (SPYCW_1724).
(4) D-Glyceraldehyde 3-phosphate <=> Glycerone phosphate (R01015, EC 5.3.1.1). Catalysed by triosephosphate isomerase (TIM): SPYCW_1854.
(5) D-Glyceraldehyde 3-phosphate + Glycerone phosphate <=> D-Fructose 1,6-bisphosphate. D-Fructose 1,6-bisphosphate <=> Glycerone phosphate + D-Glyceraldehyde 3-phosphate (R01068, EC 4.1.2.13). Catalysed by fructose-bisphosphate aldolase, class I: SPYCW_1316.
(6) D-Fructose 1,6-bisphosphate <=> D-Fructose 6-phosphate. D-Fructose 1,6-bisphosphate + H2O <=> D-Fructose 6-phosphate + Orthophosphate (R00762, EC 3.1.3.11). Catalysed by fructose-1,6-bisphosphatase II / sedoheptulose-1,7-bisphosphatase: glpX (SPYCW_3423).
(7) D-Fructose 6-phosphate + D-Glyceraldehyde 3-phosphate <=> D-Erythrose 4-phosphate + D-Xylulose 5-phosphate. Reaction R01067 (SPYCW_1313), as in step 1 of module M00007.
(8) D-Erythrose 4-phosphate + Glycerone phosphate <=> Sedoheptulose 1,7-bisphosphate. Sedoheptulose 1,7-bisphosphate <=> Glycerone phosphate + D-Erythrose 4-phosphate (R01829, EC 4.1.2.13). Catalysed by fructose-bisphosphate aldolase, class I: SPYCW_1316.
(9) From the product of step 7: D-Erythrose 4-phosphate + D-Fructose 6-phosphate <=> Sedoheptulose 7-phosphate + D-Glyceraldehyde 3-phosphate. Reaction R08575 (tal), as in step 2 of module M00007.
(10) From the product of step 8: Sedoheptulose 1,7-bisphosphate <=> Sedoheptulose 7-phosphate. Sedoheptulose 1,7-bisphosphate + H2O <=> Sedoheptulose 7-phosphate + Orthophosphate (R01845, EC 3.1.3.11, 3.1.3.37). Catalysed by fructose-1,6-bisphosphatase II / sedoheptulose-1,7-bisphosphatase: glpX.
(11) Sedoheptulose 7-phosphate + D-Glyceraldehyde 3-phosphate <=> D-Ribose 5-phosphate + D-Xylulose 5-phosphate. Reaction R01641 (SPYCW_1313), as in step 3 of module M00007.
(12) D-Ribose 5-phosphate <=> D-Ribulose 5-phosphate. Reaction R01056 (SPYCW_1723, SPYCW_1142), as in step 5 of module M00007.
(13) From the product of step 11: D-Xylulose 5-phosphate <=> D-Ribulose 5-phosphate. Reaction R01529 (rpe), as in step 4 of module M00007.
(14) D-Ribulose 5-phosphate <=> D-Ribulose 1,5-bisphosphate. Reaction R01523.

[Reductive citrate cycle (Arnon-Buchanan cycle) (module M00173, partly present)]
(1) Acetyl-CoA <=> Pyruvate. 2 Reduced ferredoxin + Acetyl-CoA + CO2 + 2 H+ <=> 2 Oxidized ferredoxin + Pyruvate + CoA (R01196, EC 1.2.7.11). Catalysed by 2-oxoglutarate/2-oxoacid ferredoxin oxidoreductase subunit alpha: SPYCW_1625; 2-oxoglutarate/2-oxoacid ferredoxin oxidoreductase subunit beta: SPYCW_1624.
(2) Pyruvate <=> Phosphoenolpyruvate. Reaction R00206 (SPYCW_1919), as in step 2 of module M00169.
(3) Phosphoenolpyruvate <=> Oxaloacetate. Reaction R00345 (SPYCW_3092), as in step 1 of module M00168.
(4) Oxaloacetate <=> (S)-Malate. Reaction R00342 (SPYCW_0474), as in step 2 of module M00168.
(5) (S)-Malate <=> Fumarate. (S)-Malate <=> Fumarate + H2O (R01082, EC 4.2.1.2). Catalysed by fumarate hydratase, class I: fumA (SPYCW_2770); fumarate hydratase, class II: fumC (SPYCW_0156).
(6) Fumarate <=> Succinate. Quinone + Succinate <=> Hydroquinone + Fumarate (R02164, EC 1.3.5.1). Catalysed by succinate dehydrogenase flavoprotein subunit: sdhA (SPYCW_0323); succinate dehydrogenase iron-sulfur subunit: sdhB (SPYCW_0470); succinate dehydrogenase cytochrome b subunit: SPYCW_0321; succinate dehydrogenase membrane anchor subunit: SPYCW_0322.
(7) Succinate <=> Succinyl-CoA. ATP + Succinate + CoA <=> ADP + Orthophosphate + Succinyl-CoA (R00405, EC 6.2.1.5). Catalysed by succinyl-CoA synthetase alpha subunit: SPYCW_0476; succinyl-CoA synthetase beta subunit: SPYCW_2758.
(8) Succinyl-CoA <=> 2-Oxoglutarate. 2 Reduced ferredoxin + Succinyl-CoA + CO2 + 2 H+ <=> 2 Oxidized ferredoxin + 2-Oxoglutarate + CoA (R01197, EC 1.2.7.11, 1.2.7.3). Catalysed by 2-oxoglutarate/2-oxoacid ferredoxin oxidoreductase subunit alpha: SPYCW_1625; 2-oxoglutarate/2-oxoacid ferredoxin oxidoreductase subunit beta: SPYCW_1624.
(9) 2-Oxoglutarate <=> Isocitrate. Isocitrate + NADP+ <=> 2-Oxoglutarate + CO2 + NADPH + H+ (R00267, EC 1.1.1.42). Catalysed by isocitrate dehydrogenase: SPYCW_2290.
(10) Isocitrate <=> cis-Aconitate. Isocitrate <=> cis-Aconitate + H2O (R01900, EC 4.2.1.3). Catalysed by aconitate hydratase A / 2-methylisocitrate dehydratase: acnA (SPYCW_0268).
(11) cis-Aconitate <=> Citrate. Citrate <=> cis-Aconitate + H2O (R01325, EC 4.2.1.3). Catalysed by aconitate hydratase A / 2-methylisocitrate dehydratase: acnA.
(12) Citrate <=> (3S)-Citryl-CoA. Reaction R01322.
(13) (3S)-Citryl-CoA <=> Oxaloacetate + Acetyl-CoA. Reaction R00354.

[Pentose phosphate pathway (Pentose phosphate cycle) (module M00004, partly present)]
(1) beta-D-Glucose 6-phosphate <=> D-Glucono-1,5-lactone 6-phosphate. beta-D-Glucose 6-phosphate + NADP+ <=> D-Glucono-1,5-lactone 6-phosphate + NADPH + H+ (R02736, EC 1.1.1.363, 1.1.1.49). Catalysed by glucose-6-phosphate 1-dehydrogenase: SPYCW_2703. Alternatively: beta-D-Glucose 6-phosphate + NAD+ <=> D-Glucono-1,5-lactone 6-phosphate + NADH + H+ (R10907, EC 1.1.1.363). Catalysed by glucose-6-phosphate 1-dehydrogenase: SPYCW_2703.
(2) D-Glucono-1,5-lactone 6-phosphate <=> 6-Phospho-D-gluconate. Reaction R02035.
(3) 6-Phospho-D-gluconate <=> D-Ribulose 5-phosphate. Reaction R01528 or R10221.
(4) D-Ribulose 5-phosphate <=> D-Xylulose 5-phosphate. Reaction R01529 (rpe), as in step 4 of module M00007.
(5) From the product of step 3: D-Ribulose 5-phosphate <=> D-Ribose 5-phosphate. Reaction R01056 (SPYCW_1723, SPYCW_1142), as in step 5 of module M00007.
(6) D-Ribose 5-phosphate + D-Xylulose 5-phosphate <=> Sedoheptulose 7-phosphate + D-Glyceraldehyde 3-phosphate. Reaction R01641 (SPYCW_1313), as in step 3 of module M00007.
(7) Sedoheptulose 7-phosphate + D-Glyceraldehyde 3-phosphate <=> D-Erythrose 4-phosphate + D-Fructose 6-phosphate. Reaction R08575 (tal), as in step 2 of module M00007.
(8) D-Erythrose 4-phosphate + D-Xylulose 5-phosphate <=> D-Fructose 6-phosphate + D-Glyceraldehyde 3-phosphate. Reaction R01067 (SPYCW_1313), as in step 1 of module M00007.
(9) D-Fructose 6-phosphate <=> alpha-D-Glucose 6-phosphate. alpha-D-Glucose 6-phosphate <=> D-Fructose 6-phosphate (R13199, EC 5.3.1.9). Catalysed by glucose-6-phosphate isomerase: pgi (SPYCW_1794).
(10) alpha-D-Glucose 6-phosphate <=> beta-D-Glucose 6-phosphate (R02739, EC 5.3.1.9). Catalysed by glucose-6-phosphate isomerase: pgi.

[Catechol meta-cleavage, catechol => acetyl-CoA / 4-methylcatechol => propanoyl-CoA (module M00569, partly present)]
(1) Catechol <=> 2-Hydroxymuconate semialdehyde. Reaction R00816.
(2) 2-Hydroxymuconate semialdehyde <=> 2-Hydroxymuconate. 2-Hydroxymuconate semialdehyde + NAD+ + H2O <=> 2-Hydroxymuconate + NADH + H+ (R02762, EC 1.2.1.85). Catalysed by aminomuconate-semialdehyde/2-hydroxymuconate-6-semialdehyde dehydrogenase: xylGI (SPYCW_2519).
(3) 2-Hydroxymuconate <=> gamma-Oxalocrotonate (R03966, EC 5.3.2.6). Catalysed by 4-oxalocrotonate tautomerase: SPYCW_2988.
(4) gamma-Oxalocrotonate <=> 2-Hydroxy-2,4-pentadienoate. gamma-Oxalocrotonate <=> 2-Hydroxy-2,4-pentadienoate + CO2 (R02602, EC 4.1.1.77). Catalysed by 2-oxo-3-hexenedioate decarboxylase: SPYCW_2518.
(5) 2-Hydroxy-2,4-pentadienoate <=> 4-Hydroxy-2-oxopentanoate. 2-Hydroxy-2,4-pentadienoate + H2O <=> 4-Hydroxy-2-oxopentanoate (R02601, EC 4.2.1.80). Catalysed by 2-keto-4-pentenoate hydratase: SPYCW_3119.
(6) 4-Hydroxy-2-oxopentanoate <=> Pyruvate + Acetaldehyde. Acetaldehyde + Pyruvate <=> 4-Hydroxy-2-oxopentanoate (R00750, EC 4.1.3.39). Catalysed by 4-hydroxy 2-oxovalerate aldolase: SPYCW_2513.
(7) Acetaldehyde <=> Acetyl-CoA. Acetaldehyde + CoA + NAD+ <=> Acetyl-CoA + NADH + H+ (R00228, EC 1.2.1.10). Catalysed by acetaldehyde dehydrogenase: carF (SPYCW_2514).
(8) New starting compound: 4-Methylcatechol <=> 2-Hydroxy-5-methyl-cis,cis-muconic semialdehyde. Reaction R05295.
(9) 2-Hydroxy-5-methyl-cis,cis-muconic semialdehyde <=> 2-Hydroxy-5-methyl-cis,cis-muconate. 2-Hydroxy-5-methyl-cis,cis-muconic semialdehyde + NAD+ + H2O <=> 2-Hydroxy-5-methyl-cis,cis-muconate + NADH + H+ (R05353, EC 1.2.1.85). Catalysed by aminomuconate-semialdehyde/2-hydroxymuconate-6-semialdehyde dehydrogenase: xylGI.
(10) 2-Hydroxy-5-methyl-cis,cis-muconate <=> 2-Oxo-5-methyl-cis-muconate (R05389, EC 5.3.2.6). Catalysed by 4-oxalocrotonate tautomerase: SPYCW_2988.
(11) 2-Oxo-5-methyl-cis-muconate <=> 2-Hydroxy-cis-hex-2,4-dienoate. 2-Oxo-5-methyl-cis-muconate <=> 2-Hydroxy-cis-hex-2,4-dienoate + CO2 (R05374, EC 4.1.1.77). Catalysed by 2-oxo-3-hexenedioate decarboxylase: SPYCW_2518.
(12) 2-Hydroxy-cis-hex-2,4-dienoate <=> 4-Hydroxy-2-oxohexanoic acid. Reaction R05864.
(13) 4-Hydroxy-2-oxohexanoic acid <=> Pyruvate + Propanal. Reaction R05298.
(14) Propanal <=> Propanoyl-CoA. Reaction R09097.

[Assimilatory sulfate reduction, sulfate => H2S (module M00176, partly present)]
(1) Sulfate <=> Adenylyl sulfate. ATP + Sulfate <=> Diphosphate + Adenylyl sulfate (R00529, EC 2.7.7.4). Catalysed by bifunctional enzyme CysN/CysC: SPYCW_1601; sulfate adenylyltransferase subunit 2: SPYCW_1602.
(2) Adenylyl sulfate <=> 3'-Phosphoadenylyl sulfate. ATP + Adenylyl sulfate <=> ADP + 3'-Phosphoadenylyl sulfate (R00509, EC 2.7.1.25). Catalysed by bifunctional enzyme CysN/CysC: SPYCW_1601.
(3) 3'-Phosphoadenylyl sulfate <=> Sulfite. Thioredoxin + 3'-Phosphoadenylyl sulfate <=> Thioredoxin disulfide + Sulfite + Adenosine 3',5'-bisphosphate (R02021, EC 1.8.4.8). Catalysed by phosphoadenosine phosphosulfate reductase: SPYCW_1109.
(4) Sulfite <=> Hydrogen sulfide. Hydrogen sulfide + 3 NADP+ + 3 H2O <=> Sulfite + 3 NADPH + 3 H+ (R00858, EC 1.8.1.2). Catalysed by sulfite reductase (NADPH) hemoprotein beta-component: SPYCW_1111.

[Galacturonate degradation, bacteria, galacturonate => pyruvate + glyceraldehyde-3P (module M00631, partly present)]
(1) D-Galacturonate <=> D-Tagaturonate (R01983, EC 5.3.1.12). Catalysed by glucuronate isomerase: SPYCW_3117.
(2) D-Tagaturonate <=> D-Altronate. Reaction R02555.
(3) D-Altronate <=> 2-Dehydro-3-deoxy-D-gluconate. D-Altronate <=> 2-Dehydro-3-deoxy-D-gluconate + H2O (R01540, EC 4.2.1.7). Catalysed by altronate hydrolase: SPYCW_3120.
(4) 2-Dehydro-3-deoxy-D-gluconate <=> 2-Dehydro-3-deoxy-6-phospho-D-gluconate. ATP + 2-Dehydro-3-deoxy-D-gluconate <=> ADP + 2-Dehydro-3-deoxy-6-phospho-D-gluconate (R01541, EC 2.7.1.45). Catalysed by 2-dehydro-3-deoxygluconokinase: SPYCW_3127.
(5) 2-Dehydro-3-deoxy-6-phospho-D-gluconate <=> Pyruvate + D-Glyceraldehyde 3-phosphate. 2-Dehydro-3-deoxy-6-phospho-D-gluconate <=> D-Glyceraldehyde 3-phosphate + Pyruvate (R05605, EC 4.1.2.14). Catalysed by 2-dehydro-3-deoxyphosphogluconate aldolase / (4S)-4-hydroxy-2-oxoglutarate aldolase: SPYCW_2701.

[Further reactions]
Acetyl-CoA <=> Malonyl-CoA. ATP + Acetyl-CoA + HCO3- <=> ADP + Orthophosphate + Malonyl-CoA (R00742, EC 6.4.1.2). Catalysed by acetyl-CoA carboxylase, biotin carboxylase subunit: accC (SPYCW_2132); acetyl-CoA carboxylase carboxyl transferase subunit beta: SPYCW_1562; acetyl-CoA carboxylase biotin carboxyl carrier protein: SPYCW_2131.
3-Hydroxypropionyl-CoA <=> Propenoyl-CoA. 3-Hydroxypropionyl-CoA <=> Propenoyl-CoA + H2O (R03045, EC 4.2.1.17). Catalysed by enoyl-CoA hydratase: SPYCW_3108.
Propanoyl-CoA <=> (S)-Methylmalonyl-CoA. ATP + Propanoyl-CoA + HCO3- <=> ADP + Orthophosphate + (S)-Methylmalonyl-CoA (R01859, EC 6.4.1.3). Catalysed by propionyl-CoA carboxylase alpha subunit: pccA (SPYCW_1786); propionyl-CoA carboxylase beta subunit: SPYCW_1791.
(S)-Methylmalonyl-CoA <=> (R)-Methylmalonyl-CoA. (R)-Methylmalonyl-CoA <=> (S)-Methylmalonyl-CoA (R02765, EC 5.1.99.1). Catalysed by methylmalonyl-CoA/ethylmalonyl-CoA epimerase: SPYCW_1790.
(R)-Methylmalonyl-CoA <=> Succinyl-CoA (R00833, EC 5.4.99.2). Catalysed by methylmalonyl-CoA mutase: bhbA (SPYCW_1789).
3-Methylfumaryl-CoA <=> (3S)-Citramalyl-CoA. 3-Methylfumaryl-CoA + H2O <=> (3S)-Citramalyl-CoA (R09282, EC 4.2.1.153). Catalysed by 3-methylfumaryl-CoA hydratase: SPYCW_2542.
Crotonoyl-CoA <=> (S)-3-Hydroxybutanoyl-CoA. (S)-3-Hydroxybutanoyl-CoA <=> Crotonoyl-CoA + H2O (R03026, EC 4.2.1.17). Catalysed by enoyl-CoA hydratase: SPYCW_3108.
(S)-3-Hydroxybutanoyl-CoA <=> Acetoacetyl-CoA. (S)-3-Hydroxybutanoyl-CoA + NAD+ <=> Acetoacetyl-CoA + NADH + H+ (R01975, EC 1.1.1.35). Catalysed by 3-hydroxyacyl-CoA dehydrogenase: SPYCW_3105.
Acetoacetyl-CoA <=> Acetyl-CoA. 2 Acetyl-CoA <=> CoA + Acetoacetyl-CoA (R00238, EC 2.3.1.16, 2.3.1.9). Catalysed by acetyl-CoA C-acetyltransferase: fadB (SPYCW_0196), SPYCW_0206, SPYCW_1121, SPYCW_1719, SPYCW_1754, SPYCW_2167, SPYCW_2168, SPYCW_2576, SPYCW_3180; acetyl-CoA acyltransferase: SPYCW_0149, SPYCW_0431.
(2S)-Ethylmalonyl-CoA <=> (2R)-Ethylmalonyl-CoA (R09979, EC 5.1.99.1). Catalysed by methylmalonyl-CoA/ethylmalonyl-CoA epimerase: SPYCW_1790.
(2S)-Methylsuccinyl-CoA <=> 2-Methylfumaryl-CoA. (2S)-Methylsuccinyl-CoA + Electron-transferring flavoprotein <=> 2-Methylfumaryl-CoA + Reduced electron-transferring flavoprotein (R09293, EC 1.3.8.12). Catalysed by (2S)-methylsuccinyl-CoA dehydrogenase: SPYCW_3179.
Oxaloacetate + Acetyl-CoA <=> Citrate. Citrate + CoA <=> Acetyl-CoA + H2O + Oxaloacetate (R00351, EC 2.3.3.1). Catalysed by citrate synthase: gltA (SPYCW_1866).
Isocitrate <=> Oxalosuccinate. Isocitrate + NADP+ <=> Oxalosuccinate + NADPH + H+ (R01899, EC 1.1.1.42). Catalysed by isocitrate dehydrogenase: SPYCW_2290.
Oxalosuccinate <=> 2-Oxoglutarate. Oxalosuccinate <=> 2-Oxoglutarate + CO2 (R00268, EC 1.1.1.42). Catalysed by isocitrate dehydrogenase: SPYCW_2290.
2-Oxoglutarate <=> L-Glutamate. L-Glutamate + NADP+ + H2O <=> 2-Oxoglutarate + Ammonia + NADPH + H+ (R00248, EC 1.4.1.13, 1.4.1.4). Catalysed by glutamate dehydrogenase (NADP+): SPYCW_3446; glutamate synthase (NADPH) large chain: SPYCW_2422; glutamate synthase (NADPH) small chain: SPYCW_2420.
5-Oxopentanoate <=> Glutarate. 5-Oxopentanoate + NAD+ + H2O <=> Glutarate + NADH + H+ (R02401, EC 1.2.1.20). Catalysed by succinate-semialdehyde dehydrogenase / glutarate-semialdehyde dehydrogenase: SPYCW_0353.
Glutarate <=> Glutaryl-CoA. Glutarate + Succinyl-CoA <=> Glutaryl-CoA + Succinate (R13035, EC 2.8.3.-). Catalysed by glutaryl-CoA transferase: SPYCW_3198.
Glutaryl-CoA <=> Crotonoyl-CoA. Glutaryl-CoA + Electron-transferring flavoprotein <=> Crotonoyl-CoA + Reduced electron-transferring flavoprotein + CO2 (R02488, EC 1.3.8.6). Catalysed by glutaryl-CoA dehydrogenase: gcdH (SPYCW_3199).
L-2-Aminoadipate 6-semialdehyde <=> L-2-Aminoadipate (R13037). Catalysed by L-aminoadipate-semialdehyde dehydrogenase: SPYCW_2577.
Glycine <=> L-Serine. 5,10-Methylenetetrahydrofolate + Glycine + H2O <=> Tetrahydrofolate + L-Serine (R00945, EC 2.1.2.1). Catalysed by glycine hydroxymethyltransferase: glyA (SPYCW_1141).
2-Phospho-D-glycerate <=> Phosphoenolpyruvate. 2-Phospho-D-glycerate <=> Phosphoenolpyruvate + H2O (R00658, EC 4.2.1.11). Catalysed by enolase 1/2/3: eno (SPYCW_1166).
trans-Cinnamate <=> cis-3-(3-Carboxyethenyl)-3,5-cyclohexadiene-1,2-diol. trans-Cinnamate + Oxygen + NADH + H+ <=> cis-3-(3-Carboxyethenyl)-3,5-cyclohexadiene-1,2-diol + NAD+ (R06783, EC 1.14.12.19). Catalysed by 3-phenylpropionate/trans-cinnamate dioxygenase ferredoxin reductase component: fdrII (SPYCW_2297).
4-Methylbenzyl alcohol <=> p-Tolualdehyde. 4-Methylbenzyl alcohol + NAD+ <=> p-Tolualdehyde + NADH + H+ (R05282, EC 1.1.1.90). Catalysed by aryl-alcohol dehydrogenase: SPYCW_0200.
2-Methylbenzyl alcohol <=> 2-Methylbenzaldehyde. 2-Methylbenzyl alcohol + NAD+ <=> 2-Methylbenzaldehyde + NADH + H+ (R05348, EC 1.1.1.90). Catalysed by aryl-alcohol dehydrogenase: SPYCW_0200.
3-Methylbenzyl alcohol <=> 3-Methylbenzaldehyde. 3-Methylbenzyl alcohol + NAD+ <=> 3-Methylbenzaldehyde + NADH + H+ (R05347, EC 1.1.1.90). Catalysed by aryl-alcohol dehydrogenase: SPYCW_0200.
2-(1,2-Epoxy-1,2-dihydrophenyl)acetyl-CoA <=> 2-Oxepin-2(3H)-ylideneacetyl-CoA (R09837, EC 5.3.3.18). Catalysed by 2-(1,2-epoxy-1,2-dihydrophenyl)acetyl-CoA isomerase: SPYCW_1035.
3-Oxo-5,6-dehydrosuberyl-CoA <=> 5-Carboxy-2-pentenoyl-CoA. 3-Oxo-5,6-dehydrosuberyl-CoA + CoA <=> 5-Carboxy-2-pentenoyl-CoA + Acetyl-CoA (R09839, EC 2.3.1.223). Catalysed by 2-(1,2-epoxy-1,2-dihydrophenyl)acetyl-CoA isomerase: SPYCW_1035.
5-Carboxy-2-pentenoyl-CoA <=> (3S)-3-Hydroxyadipyl-CoA. 5-Carboxy-2-pentenoyl-CoA + H2O <=> (3S)-3-Hydroxyadipyl-CoA (R06942, EC 4.2.1.17). Catalysed by enoyl-CoA hydratase: SPYCW_3108.
(3S)-3-Hydroxyadipyl-CoA <=> 3-Oxoadipyl-CoA. (3S)-3-Hydroxyadipyl-CoA + NAD+ <=> 3-Oxoadipyl-CoA + NADH + H+ (R06941, EC 1.1.1.157). Catalysed by 3-hydroxybutyryl-CoA dehydrogenase: SPYCW_3050.
3-Oxoadipyl-CoA <=> Succinyl-CoA. Succinyl-CoA + Acetyl-CoA <=> CoA + 3-Oxoadipyl-CoA (R00829, EC 2.3.1.16). Catalysed by acetyl-CoA acyltransferase: SPYCW_0149, SPYCW_0431.
Acetate <=> Acetyl-CoA. ATP + Acetate + CoA <=> AMP + Diphosphate + Acetyl-CoA (R00235, EC 6.2.1.1). Catalysed by acetyl-CoA synthetase: SPYCW_2578.
10-Formyltetrahydrofolate <=> 5,10-Methenyltetrahydrofolate. 5,10-Methenyltetrahydrofolate + H2O <=> 10-Formyltetrahydrofolate + H+ (R01655, EC 3.5.4.9). Catalysed by methylenetetrahydrofolate dehydrogenase (NADP+) / methenyltetrahydrofolate cyclohydrolase: SPYCW_3041.
5,10-Methenyltetrahydrofolate <=> 5,10-Methylenetetrahydrofolate. 5,10-Methylenetetrahydrofolate + NADP+ <=> 5,10-Methenyltetrahydrofolate + NADPH (R01220, EC 1.5.1.5). Catalysed by methylenetetrahydrofolate dehydrogenase (NADP+) / methenyltetrahydrofolate cyclohydrolase: SPYCW_3041.
5,10-Methylenetetrahydrofolate <=> 5-Methyltetrahydrofolate. 5-Methyltetrahydrofolate + NAD+ <=> 5,10-Methylenetetrahydrofolate + NADH + H+ (R07168, EC 1.5.1.54). Catalysed by methylenetetrahydrofolate reductase (NADH): SPYCW_0566.
(2R)-3-Sulfolactate <=> 3-Sulfopyruvate. (2R)-3-Sulfolactate + NAD+ <=> 3-Sulfopyruvate + NADH + H+ (R07136, EC 1.1.1.37). Catalysed by malate dehydrogenase: SPYCW_0474.
L-Aspartate <=> 4-Phospho-L-aspartate. ATP + L-Aspartate <=> ADP + 4-Phospho-L-aspartate (R00480, EC 2.7.2.4). Catalysed by aspartate kinase: SPYCW_2427.
4-Phospho-L-aspartate <=> L-Aspartate 4-semialdehyde. L-Aspartate 4-semialdehyde + Orthophosphate + NADP+ <=> 4-Phospho-L-aspartate + NADPH + H+ (R02291, EC 1.2.1.11). Catalysed by aspartate-semialdehyde dehydrogenase: asd (SPYCW_2794).
3-Oxopropanoate <=> Acetyl-CoA. 3-Oxopropanoate + CoA + NAD+ <=> Acetyl-CoA + CO2 + NADH + H+ (R00705, EC 1.2.1.18, 1.2.1.27). Catalysed by malonate-semialdehyde dehydrogenase (acetylating) / methylmalonate-semialdehyde dehydrogenase: SPYCW_3114.
3-Oxopropanoate <=> Acetyl-CoA. 3-Oxopropanoate + CoA + NADP+ <=> Acetyl-CoA + CO2 + NADPH + H+ (R00706, EC 1.2.1.18). Catalysed by malonate-semialdehyde dehydrogenase (acetylating) / methylmalonate-semialdehyde dehydrogenase: SPYCW_3114.
6-Phospho-D-gluconate <=> 2-Dehydro-3-deoxy-6-phospho-D-gluconate. 6-Phospho-D-gluconate <=> 2-Dehydro-3-deoxy-6-phospho-D-gluconate + H2O (R02036, EC 4.2.1.12). Catalysed by phosphogluconate dehydratase: SPYCW_2702.
Oxaloacetate <=> Phosphoenolpyruvate. ATP + Oxaloacetate <=> ADP + Phosphoenolpyruvate + CO2 (R00341, EC 4.1.1.49). Catalysed by phosphoenolpyruvate carboxykinase (ATP): SPYCW_2847.
Benzyl alcohol <=> Benzaldehyde. Benzyl alcohol + NAD+ <=> Benzaldehyde + NADH + H+ (R01763, EC 1.1.1.90). Catalysed by aryl-alcohol dehydrogenase: SPYCW_0200.
(Z)-But-2-ene-1,2,3-tricarboxylate <=> (2S,3R)-3-Hydroxybutane-1,2,3-tricarboxylate. (2S,3R)-3-Hydroxybutane-1,2,3-tricarboxylate <=> (Z)-But-2-ene-1,2,3-tricarboxylate + H2O (R04425, EC 4.2.1.99). Catalysed by aconitate hydratase A / 2-methylisocitrate dehydratase: acnA.
Acetaldehyde <=> Acetate. Acetaldehyde + NAD+ + H2O <=> Acetate + NADH + H+ (R00710, EC 1.2.1.3). Catalysed by aldehyde dehydrogenase (NAD+): SPYCW_3079.
Fumarate + Acetoacetate <=> 4-Fumarylacetoacetate. Acetoacetate + Fumarate <=> 4-Fumarylacetoacetate + H2O (R01364, EC 3.7.1.2). Catalysed by fumarylacetoacetate (FAA) hydrolase: SPYCW_1902.
